One subsystem of SRR9275246.asm1 (Gibbons-Lab/2021_microbiome_course_data), a genome-scale metabolic model of an organism or community that the file does not name: 98 reactions and 39 genes.
The model file names no subsystems; reactions are grouped by the subsystem or pathway that their identifiers have in BiGG, VMH, KEGG or MetaCyc, so a group may be only a fragment of its pathway.

1. 3'-nucleotidase (UMP) (periplasm), EC 3.1.3.6
   3 UMP + H2O => Phosphate + Uridine  (periplasm)
   Genes: k141_25_90

2. 3'-nucleotidase (CMP) (periplasm), EC 3.1.3.6
   3 CMP + H2O => Cytidine + Phosphate  (periplasm)
   Genes: k141_25_90

3. 3'-nucleotidase (AMP) (periplasm), EC 3.1.3.6
   3 AMP + H2O => Adenosine + Phosphate  (periplasm)
   Genes: k141_25_90

4. 3'-nucleotidase (GMP) (periplasm), EC 3.1.3.6
   Guanosine 3 phosphate + H2O => Guanosine + Phosphate  (periplasm)
   Genes: k141_25_90

5. Adenylate kinase, EC 2.7.4.3
   AMP + ATP <=> 2 ADP  (cytosol)
   Genes: k141_19_49

6. Adentylate kinase (GTP), EC 2.7.4.10, 2.7.4.4
   AMP + GTP <=> ADP + GDP  (cytosol)
   Genes: k141_19_49

7. Adenylate cyclase, EC 4.6.1.1
   ATP => CAMP + Diphosphate  (cytosol)
   Genes: k141_30_390

8. 3',5'-cyclic-nucleotide phosphodiesterase, EC 3.1.4.17, 3.1.4.53
   CAMP + H2O => AMP + H+  (cytosol)

9. ADPribose diphosphatase, EC 3.6.1.13
   ADPribose + H2O => AMP + 2 H+ + Alpha-D-Ribose 5-phosphate  (cytosol)
   Genes: k141_30_361 or k141_30_365

10. Adenine phosphoribosyltransferase, EC 2.4.2.7, 2.4.2.8
   Adenine + 5-Phospho-alpha-D-ribose 1-diphosphate => AMP + Diphosphate  (cytosol)
   Genes: k141_24_87 or k141_6_34

11. Ap4A synthetase, EC 2.7.7
   2 ATP + H+ => P1,P4-Bis(5'-adenosyl) tetraphosphate + Diphosphate  (cytosol)
   Genes: k141_19_1

12. Ap4A hydrolase, EC 3.6.1.41
   P1,P4-Bis(5'-adenosyl) tetraphosphate + H2O => 2 ADP + 2 H+  (cytosol)
   Genes: k141_11_65

13. ATP amine hydrolysis (spontaneous), EC 3.5.4.17, 3.5.4.18
   ATP + H2O + H+ => ITP + Ammonium  (cytosol)
   Genes: none (spontaneous)

14. Adentylate kinase (ITP)
   AMP + ITP <=> ADP + IDP  (cytosol)
   Genes: k141_19_49

15. Nucleoside triphosphate pyrophosphorylase (itp), EC 3.6.1.-, 3.6.1.8, 3.6.1.9
   H2O + ITP => H+ + IMP + Diphosphate  (cytosol)
   Genes: k141_29_50

16. 5'-nucleotidase (IMP), EC 3.1.3.5, 3.1.3.99
   H2O + IMP => Inosine + Phosphate  (cytosol)
   Genes: k141_19_17

17. Inosine hydrolase, EC 3.2.2.1, 3.2.2.2, 3.2.2.8
   H2O + Inosine => Hypoxanthine + D-Ribose  (cytosol)
   Genes: k141_30_67

18. Hypoxanthine phosphoribosyltransferase (Hypoxanthine), EC 2.4.2.8
   Hypoxanthine + 5-Phospho-alpha-D-ribose 1-diphosphate => IMP + Diphosphate  (cytosol)
   Genes: k141_24_87

19. Purine-nucleoside phosphorylase (Deoxyinosine), EC 2.4.2.1, 2.4.2.4
   Deoxyinosine + Phosphate <=> 2-Deoxy-D-ribose 1-phosphate + Hypoxanthine  (cytosol)

20. Thymidine phosphorylase, EC 2.4.2.2, 2.4.2.4
   Phosphate + Thymidine <=> 2-Deoxy-D-ribose 1-phosphate + Thymine  (cytosol)

21. Cytidylate kinase (CMP), EC 2.7.4.14, 2.7.4.25
   ATP + CMP <=> ADP + CDP  (cytosol)
   Genes: k141_6_26

22. Nucleoside-diphosphate kinase (ATP:CDP), EC 2.7.4.6
   ATP + CDP <=> ADP + CTP  (cytosol)
   Genes: k141_19_49

23. Nucleoside-triphosphatase (CTP), EC 3.6.1.15, 3.6.1.5
   CTP + H2O => CDP + H+ + Phosphate  (cytosol)
   Genes: k141_29_51

24. Pyruvate kinase(4), EC 2.7.1.40
   CDP + H+ + Phosphoenolpyruvate => CTP + Pyruvate  (cytosol)
   Genes: k141_30_360

25. Nucleoside triphosphate pyrophosphorylase (ctp), EC 3.6.1.65, 3.6.1.8, 3.6.1.9
   CTP + H2O => CMP + H+ + Diphosphate  (cytosol)
   Genes: k141_20_102 or k141_30_189

26. Ribonucleoside triphosphate reductase  CTP, EC 1.17.4.2
   CTP + Reduced thioredoxin => DCTP + H2O + Oxidized thioredoxin  (cytosol)
   Genes: k141_30_7 or k141_30_71 or (k141_30_71 and k141_30_72)

27. DCTP deaminase, EC 3.5.4.13
   DCTP + H2O + H+ => DUTP + Ammonium  (cytosol)
   Genes: k141_27_5

28. DUTP diphosphatase, EC 3.6.1.-, 3.6.1.23, 3.6.1.9
   DUTP + H2O => DUMP + H+ + Diphosphate  (cytosol)
   Genes: k141_10_21 or k141_29_50

29. 5'-nucleotidase (dUMP), EC 3.1.3.5, 3.1.3.89
   DUMP + H2O => Deoxyuridine + Phosphate  (cytosol)
   Genes: k141_19_17

30. Deoxyuridine kinase (ATP:Deoxyuridine), EC 2.7.1.145, 2.7.1.21
   ATP + Deoxyuridine => ADP + DUMP + H+  (cytosol)

31. Thymidylate synthase, EC 2.1.1.45
   DUMP + 5,10-Methylenetetrahydrofolate => 7,8-Dihydrofolate + DTMP  (cytosol)
   Genes: k141_24_119

32. DTMP kinase, EC 2.7.4.12, 2.7.4.13, 2.7.4.9
   ATP + DTMP <=> ADP + DTDP  (cytosol)
   Genes: k141_25_29

33. Nucleoside-diphosphate kinase (ATP:dTDP), EC 2.7.4.6
   ATP + DTDP <=> ADP + DTTP  (cytosol)
   Genes: k141_19_49

34. 5'-nucleotidase (dTMP), EC 3.1.3.35, 3.1.3.5, 3.1.3.89
   DTMP + H2O => Phosphate + Thymidine  (cytosol)
   Genes: k141_19_17

35. Thymidine kinase (ATP:thymidine), EC 2.7.1.145, 2.7.1.21
   ATP + Thymidine => ADP + DTMP + H+  (cytosol)
   Genes: k141_25_29

36. Uridylate kinase (dUMP), EC 2.7.4.13, 2.7.4.4, 2.7.4.9
   ATP + DUMP <=> ADP + DUDP  (cytosol)
   Genes: k141_25_29 or k141_5_82 or k141_6_26

37. Nucleoside-diphosphate kinase (ATP:dUDP), EC 2.7.4.6
   ATP + DUDP <=> ADP + DUTP  (cytosol)
   Genes: k141_19_49

38. Nucleoside-diphosphate kinase (ATP:dCDP), EC 2.7.4.6
   ATP + DCDP <=> ADP + DCTP  (cytosol)
   Genes: k141_19_49

39. Nucleoside triphosphate pyrophosphorylase (dctp), EC 3.6.1.12, 3.6.1.65, 3.6.1.9
   DCTP + H2O => DCMP + H+ + Diphosphate  (cytosol)
   Genes: k141_20_102 or k141_30_189

40. Cytidylate kinase (dCMP), EC 2.7.4.13, 2.7.4.14, 2.7.4.25
   ATP + DCMP <=> ADP + DCDP  (cytosol)
   Genes: k141_6_26

41. 5'-nucleotidase (dCMP), EC 3.1.3.5, 3.1.3.89
   DCMP + H2O => Deoxycytidine + Phosphate  (cytosol)
   Genes: k141_19_17

42. Ribonucleoside-triphosphate reductase (CTP) (flavodoxin)
   CTP + Flavodoxin (reduced) - obsolete => DCTP + Flavodoxin (oxidized) - obsolete + H2O  (cytosol)
   Genes: k141_30_71 or (k141_30_71 and k141_30_72)

43. Ribonucleoside-diphosphate reductase (CDP), EC 1.17.4.1
   CDP + Reduced thioredoxin => DCDP + H2O + Oxidized thioredoxin  (cytosol)
   Genes: k141_19_133 or k141_30_7 or (k141_19_133 and k141_19_134)

44. Ribonucleoside-diphosphate reductase (CDP) (glutaredoxin)
   CDP + Glutaredoxin (reduced) => DCDP + Glutaredoxin (oxidized) + H2O  (cytosol)
   Genes: k141_19_133 and k141_19_134

45. Deoxyadenylate kinase, EC 2.7.4.11, 2.7.4.13, 2.7.4.3
   ATP + DAMP <=> ADP + DADP  (cytosol)
   Genes: k141_19_49

46. Nucleoside-diphosphate kinase (ATP:dADP), EC 2.7.4.6
   ATP + DADP <=> ADP + DATP  (cytosol)
   Genes: k141_19_49

47. DATP amine hydrolysis (spontaneous)
   DATP + H2O + H+ => DITP(4-) + Ammonium  (cytosol)
   Genes: none (spontaneous)

48. Nucleoside triphosphate pyrophosphorylase (ditp), EC 3.6.1.-, 3.6.1.66
   DITP(4-) + H2O => DIMP C10H12N4O7P + H+ + Diphosphate  (cytosol)
   Genes: k141_29_50

49. 5'-nucleotidase (dIMP)
   DIMP C10H12N4O7P + H2O => Deoxyinosine + Phosphate  (cytosol)

50. Dihydrouracil dehydrogenase (NAD), EC 1.3.1.1
   5,6-dihydrouracil + NAD+ <=> H+ + NADH + Uracil  (cytosol)
   Genes: k141_20_94

51. Pyrimidine-nucleoside phosphorylase (uracil), EC 2.4.2.2, 2.4.2.3
   Phosphate + Uridine <=> Alpha-D-Ribose 1-phosphate + Uracil  (cytosol)

52. Uracil phosphoribosyltransferase, EC 2.4.2.9
   5-Phospho-alpha-D-ribose 1-diphosphate + Uracil => Diphosphate + UMP  (cytosol)
   Genes: k141_20_65

53. 5'-nucleotidase (UMP), EC 3.1.3.5
   H2O + UMP => Phosphate + Uridine  (cytosol)
   Genes: k141_19_17

54. UMP kinase, EC 2.7.4.14, 2.7.4.22, 2.7.4.4
   ATP + UMP <=> ADP + UDP  (cytosol)
   Genes: k141_5_82 or k141_6_26 or (k141_5_82 and k141_6_26)

55. GTP diphosphohydrolase, EC 3.6.1.5
   GTP + 2 H2O => GMP + 2 H+ + 2 Phosphate  (cytosol)
   Genes: k141_10_20

56. Guanylate kinase (GMP:ATP), EC 2.7.4.8
   ATP + GMP <=> ADP + GDP  (cytosol)
   Genes: k141_10_58

57. 5'-nucleotidase (GMP), EC 3.1.3.5
   GMP + H2O => Guanosine + Phosphate  (cytosol)
   Genes: k141_19_17

58. GTP amine hydrolysis (spontaneous)
   GTP + H2O + H+ => Ammonium + XTP  (cytosol)
   Genes: none (spontaneous)

59. Nucleoside triphosphate pyrophosphorylase (xtp), EC 3.6.1.-, 3.6.1.66
   H2O + XTP => H+ + Diphosphate + Xanthosine 5'-phosphate  (cytosol)
   Genes: k141_29_50

60. 5'-nucleotidase (XMP), EC 3.1.3.5
   H2O + Xanthosine 5'-phosphate => Phosphate + Xanthosine  (cytosol)
   Genes: k141_19_17

61. Xanthosine hydrolase, EC 3.2.2.1
   H2O + Xanthosine => D-Ribose + Xanthine  (cytosol)
   Genes: k141_30_67

62. Xanthine phosphoribosyltransferase, EC 2.4.2.22, 2.4.2.8
   5-Phospho-alpha-D-ribose 1-diphosphate + Xanthine => Diphosphate + Xanthosine 5'-phosphate  (cytosol)
   Genes: k141_24_87 or k141_8_8

63. Guanine deaminase, EC 3.5.4.3
   Guanine + H2O + H+ => Ammonium + Xanthine  (cytosol)
   Genes: k141_27_2

64. Guanine phosphoribosyltransferase, EC 2.4.2.22, 2.4.2.7, 2.4.2.8
   Guanine + 5-Phospho-alpha-D-ribose 1-diphosphate => GMP + Diphosphate  (cytosol)
   Genes: k141_24_87 or k141_6_34

65. Nucleoside-diphosphate kinase (ATP:GDP), EC 2.7.4.6
   ATP + GDP <=> ADP + GTP  (cytosol)
   Genes: k141_19_49

66. Nucleoside-diphosphate kinase (ATP:UDP), EC 2.7.4.6
   ATP + UDP <=> ADP + UTP  (cytosol)
   Genes: k141_19_49

67. Nucleoside triphosphate pyrophosphorylase (utp), EC 3.6.1.8, 3.6.1.9
   H2O + UTP => H+ + Diphosphate + UMP  (cytosol)
   Genes: k141_29_50

68. Ribonucleoside triphosphate reductase  UTP, EC 1.17.4.2
   Reduced thioredoxin + UTP => DUTP + H2O + Oxidized thioredoxin  (cytosol)
   Genes: k141_30_7 or k141_30_71 or (k141_30_71 and k141_30_72)

69. Ribonucleoside-triphosphate reductase (UTP) (flavodoxin)
   Flavodoxin (reduced) - obsolete + UTP => DUTP + Flavodoxin (oxidized) - obsolete + H2O  (cytosol)
   Genes: k141_30_71 or (k141_30_71 and k141_30_72)

70. Nicotinate-nucleotide adenylyltransferase, EC 2.7.7.1, 2.7.7.18
   ATP + H+ + Nicotinate D-ribonucleotide <=> Deamino-NAD+ + Diphosphate  (cytosol)
   Genes: k141_5_25

71. 5'-nucleotidase (UMP), EC 3.1.3.5
   H2O + UMP => Phosphate + Uridine  (periplasm)
   Genes: k141_25_90

72. 5'-nucleotidase (CMP), EC 3.1.3.5, 3.1.3.91
   CMP + H2O => Cytidine + Phosphate  (cytosol)
   Genes: k141_19_17

73. 5'-nucleotidase (CMP), EC 3.1.3.5, 3.1.3.91
   CMP + H2O => Cytidine + Phosphate  (periplasm)
   Genes: k141_25_90

74. 5'-nucleotidase (dAMP), EC 3.1.3.5, 3.1.3.89
   DAMP + H2O => Deoxyadenosine + Phosphate  (cytosol)
   Genes: k141_19_17

75. 5'-nucleotidase (AMP), EC 3.1.3.5
   AMP + H2O => Adenosine + Phosphate  (cytosol)
   Genes: k141_19_17

76. Adenosine kinase, EC 2.7.1.20, 2.7.1.74
   Adenosine + ATP => ADP + AMP + H+  (cytosol)
   Genes: k141_19_49

77. 5'-nucleotidase (AMP), EC 3.1.3.5
   AMP + H2O => Adenosine + Phosphate  (periplasm)
   Genes: k141_25_90

78. 5'-nucleotidase (GMP), EC 3.1.3.5
   GMP + H2O => Guanosine + Phosphate  (periplasm)
   Genes: k141_25_90

79. Nucleoside-triphosphatase (GTP), EC 3.6.1.15, 3.6.1.5, 3.6.5.1, 3.6.5.2, 3.6.5.3, 3.6.5.4, 3.6.5.5, 3.6.5.6
   GTP + H2O => GDP + H+ + Phosphate  (cytosol)
   Genes: k141_10_68 or k141_19_35 or k141_30_155 or (k141_10_67 and k141_10_68)

80. Nucleoside triphosphate pyrophosphorylase (gtp), EC 3.6.1.-, 3.6.1.8, 3.6.1.9
   GTP + H2O => GMP + H+ + Diphosphate  (cytosol)
   Genes: k141_19_133 or k141_20_102 or k141_29_50

81. Nucleoside triphosphate tripolyhydrolase
   GTP + H2O => Guanosine + Inorganic triphosphate  (cytosol)
   Genes: k141_10_110

82. Pyruvate kinase(2), EC 2.7.1.40
   H+ + Phosphoenolpyruvate + UDP => Pyruvate + UTP  (cytosol)
   Genes: k141_30_360

83. Pyruvate kinase(3), EC 2.7.1.40
   GDP + H+ + Phosphoenolpyruvate => GTP + Pyruvate  (cytosol)
   Genes: k141_30_360

84. Ribonucleoside-diphosphate reductase (ADP), EC 1.17.4.1
   ADP + Reduced thioredoxin => DADP + H2O + Oxidized thioredoxin  (cytosol)
   Genes: k141_19_133 or k141_30_7 or (k141_19_133 and k141_19_134)

85. Ribonucleoside-diphosphate reductase (ADP) (glutaredoxin)
   ADP + Glutaredoxin (reduced) => DADP + Glutaredoxin (oxidized) + H2O  (cytosol)
   Genes: k141_19_133 and k141_19_134

86. Ribonucleoside-diphosphate reductase (GDP), EC 1.17.4.1
   GDP + Reduced thioredoxin => DGDP + H2O + Oxidized thioredoxin  (cytosol)
   Genes: k141_19_133 or k141_30_7 or (k141_19_133 and k141_19_134)

87. Deoxyguanylate kinase (dGMP:ATP), EC 2.7.4.12, 2.7.4.13, 2.7.4.8
   ATP + DGMP <=> ADP + DGDP  (cytosol)
   Genes: k141_10_58

88. Nucleoside-diphosphate kinase (ATP:dGDP), EC 2.7.4.6
   ATP + DGDP <=> ADP + DGTP  (cytosol)
   Genes: k141_19_49

89. Nucleoside triphosphate pyrophosphorylase (dgtp), EC 3.6.1.-, 3.6.1.19, 3.6.1.9
   DGTP + H2O => DGMP + H+ + Diphosphate  (cytosol)
   Genes: k141_20_102 or k141_29_50

90. 5'-nucleotidase (dGMP), EC 3.1.3.5, 3.1.3.89
   DGMP + H2O => Deoxyguanosine + Phosphate  (cytosol)
   Genes: k141_19_17

91. Nucleoside triphosphate tripolyhydrolase, EC 3.1.5.1
   DGTP + H2O => Deoxyguanosine + Inorganic triphosphate  (cytosol)
   Genes: k141_10_110

92. Ribonucleoside-diphosphate reductase (GDP) (glutaredoxin)
   GDP + Glutaredoxin (reduced) => DGDP + Glutaredoxin (oxidized) + H2O  (cytosol)
   Genes: k141_19_133 and k141_19_134

93. Ribonucleoside-diphosphate reductase (UDP), EC 1.17.4.1
   Reduced thioredoxin + UDP => DUDP + H2O + Oxidized thioredoxin  (cytosol)
   Genes: k141_19_133 or k141_30_7 or (k141_19_133 and k141_19_134)

94. Ribonucleoside-diphosphate reductase (UDP) (glutaredoxin)
   Glutaredoxin (reduced) + UDP => DUDP + Glutaredoxin (oxidized) + H2O  (cytosol)
   Genes: k141_19_133 and k141_19_134

95. Ribonucleoside triphosphate reductase  ATP, EC 1.17.4.2
   ATP + Reduced thioredoxin => DATP + H2O + Oxidized thioredoxin  (cytosol)
   Genes: k141_30_7 or k141_30_71 or (k141_30_71 and k141_30_72)

96. Ribonucleoside-triphosphate reductase (ATP) (flavodoxin)
   ATP + Flavodoxin (reduced) - obsolete => DATP + Flavodoxin (oxidized) - obsolete + H2O  (cytosol)
   Genes: k141_30_71 or (k141_30_71 and k141_30_72)

97. Ribonucleoside triphosphate reductase  GTP, EC 1.17.4.2
   GTP + Reduced thioredoxin => DGTP + H2O + Oxidized thioredoxin  (cytosol)
   Genes: k141_30_7 or k141_30_71 or (k141_30_71 and k141_30_72)

98. Ribonucleoside-triphosphate reductase (GTP) (flavodoxin)
   Flavodoxin (reduced) - obsolete + GTP => DGTP + Flavodoxin (oxidized) - obsolete + H2O  (cytosol)
   Genes: k141_30_71 or (k141_30_71 and k141_30_72)

Genes: k141_25_90, k141_19_49, k141_30_390, k141_30_361, k141_30_365, k141_24_87, k141_6_34, k141_11_65, k141_19_1, k141_6_26, k141_27_5, k141_10_58, k141_25_29, k141_20_94, k141_10_21, k141_29_50, k141_10_20, k141_27_2, k141_30_67, k141_5_25, k141_19_17, k141_10_68, k141_19_35, k141_30_155, k141_10_67, k141_29_51, k141_20_102, k141_19_133, k141_30_189, k141_10_110, k141_30_360, k141_30_7, k141_19_134, k141_30_71, k141_30_72, k141_24_119, k141_5_82, k141_20_65, k141_8_8

Subsystem: Nucleotide Salvage Pathway